One subsystem of nies144 (asaldivar93/haematococcus_lacustris), a genome-scale metabolic model of an organism or community that the file does not name: 5 reactions and 2 genes.

1. glutamate 5-kinase, EC 2.7.2.11
   ATP + L-Glutamate => ADP + L-Glutamate 5-phosphate  (cytoplasm)

2. ornithine carbamoyltransferase, EC 2.1.3.3
   Carbamoyl phosphate + L-Ornithine => L-Citrulline + Phosphate  (cytoplasm)
   Genes: GFH21311.1

3. argininosuccinate synthase, EC 6.3.4.5
   L-Aspartate + ATP + L-Citrulline => AMP + N(omega)-(L-Arginino)succinate + 2 H+ + Diphosphate  (cytoplasm)
   Genes: GFH08345.1 or GFH08345.1

4. ornithine carbamoyltransferase, chloroplast, EC 2.1.3.3
   Carbamoyl phosphate + L-Ornithine <=> L-Citrulline + Phosphate  (chloroplast)
   Genes: GFH21311.1

5. ornithine carbamoyltransferase, mitochondrial, EC 2.1.3.3
   Carbamoyl phosphate + L-Ornithine <=> L-Citrulline + Phosphate  (mitochondrion)
   Genes: GFH21311.1

Subsystem: G_Arginine and proline metabolism;Urea cycle and metabolism of amino groups